Fatty Acid Metabolism in an organism or community that the file does not name
Subsystem of F3M07_ (sirno/niche_expansion_data), a genome-scale metabolic model of an organism or community that the file does not name. It holds 6 reactions and 6 genes.
The model file names no subsystems; reactions are grouped by the subsystem or pathway that their identifiers have in BiGG, VMH, KEGG or MetaCyc, so a group may be only a fragment of its pathway.

1. Palmitoyl CoA desaturase  n C160CoA   n C161CoA (DESAT16), EC 1.14.19.1
   H+ + NADPH + O2 + Palmitoyl-CoA (n-C16:0CoA) => 2 H2O + Hexadecenoyl-CoA (n-C16:1CoA) + NADP+  (cytosol)
   Genes: SEED_fig_6666666_304735_peg_1414 or SEED_fig_6666666_304735_peg_217

2. Stearoyl CoA desaturase  n C180CoA   n C181CoA (DESAT18), EC 1.14.19.1
   H+ + NADPH + O2 + Stearoyl-CoA (n-C18:0CoA) => 2 H2O + NADP+ + Octadecenoyl-CoA (n-C18:1CoA)  (cytosol)
   Genes: SEED_fig_6666666_304735_peg_1414

3. Fatty acid oxidation (tetradecanoate) (FAO1)
   ATP + 7 CoA + 6 FAD + 6 H2O + 6 NAD+ + Tetradecanoate (n-C14:0) => 7 Acetyl-CoA + AMP + 6 FADH2 + 6 H+ + 6 NADH + Diphosphate  (cytosol)
   Genes: SEED_fig_6666666_304735_peg_1799 and SEED_fig_6666666_304735_peg_1800 and SEED_fig_6666666_304735_peg_2986 and SEED_fig_6666666_304735_peg_400

4. Fatty acid oxidation (n-C16:0) (FAO2)
   ATP + 8 CoA + 7 FAD + 7 H2O + Hexadecanoate (n-C16:0) + 7 NAD+ => 8 Acetyl-CoA + AMP + 7 FADH2 + 7 H+ + 7 NADH + Diphosphate  (cytosol)
   Genes: SEED_fig_6666666_304735_peg_1799 and SEED_fig_6666666_304735_peg_1800 and SEED_fig_6666666_304735_peg_2986 and SEED_fig_6666666_304735_peg_400

5. Fatty acid oxidation (octadecanoate) (FAO3)
   ATP + 9 CoA + 8 FAD + 8 H2O + 8 NAD+ + Octadecanoate (n-C18:0) => 9 Acetyl-CoA + AMP + 8 FADH2 + 8 H+ + 8 NADH + Diphosphate  (cytosol)
   Genes: SEED_fig_6666666_304735_peg_1799 and SEED_fig_6666666_304735_peg_1800 and SEED_fig_6666666_304735_peg_2986 and SEED_fig_6666666_304735_peg_400

6. PLCD
   H2O + Phosphatidyl 1D myo inositol => 1,2-Diacyl-sn-glycerol (dihexadecanoyl, n-C16:0) + H+ + 1D-myo-Inositol 1-phosphate  (cytosol)